# De Novo Triacylglycerol Biosynthesis TG(18:0/22:0/20:1(11Z)) (PW134741)

Organism: Mus musculus
Category: Metabolic
Propagated by homology from PW019230

## Summary
A triglyceride (TG, triacylglycerol, TAG, or triacylglyceride) is an ester derived from glycerol and three fatty acids. Triglycerides are the main constituents of body fat in humans and other animals, as well as vegetable fat. They are also present in the blood to enable the bidirectional transference of adipose fat and blood glucose from the liver, and are a major component of human skin oils. (Wikipedia) De novo biosynthesis of triglycerides is also known as the phosphatidic acid pathway, and it is mainly associated with the liver and adipose tissue. All membrane-localized enzymes are coloured dark green in the image. First, dihydroxyacetone phosphate (or glycerone phosphate) from glycolysis is used by the cytosolic enzyme glycerol-3-phosphate dehydrogenase [NAD(+)] to synthesize sn-glycerol 3-phosphate. Second, the mitochondrial outer membrane enzyme glycerol-3-phosphate acyltransferase esterifies an acyl-group to the sn-1 position of sn-glycerol 3-phosphate to form 1-acyl-sn-glycerol 3-phosphate (lysophosphatidic acid or LPA). The next three steps are localized to the endoplasmic reticulum membrane. The enzyme 1-acyl-sn-glycerol-3-phosphate acyltransferase converts LPA into phosphatidic acid (1,2-diacyl-sn-glycerol 3-phosphate) by esterifying an acyl-group to the sn-2 position of the glycerol backbone. Next, magnesium-dependent phosphatidate phosphatase catalyzes the conversion of phosphatidic acid into diacylglycerol. Last, the enzyme diacylglycerol O-acyltransferase synthesizes triacylglycerol from diacylglycerol and a fatty acyl-CoA.

## Reactions among these elements
1. Dihydroxyacetone phosphate + NADH => Glycerol 3-phosphate + NAD; catalysed by Glycerol-3-phosphate dehydrogenase [NAD(+)], cytoplasmic (Gpd1)
2. Stearoyl-CoA + Glycerol 3-phosphate => Coenzyme A + LysoPA(18:0/0:0); catalysed by Glycerol-3-phosphate acyltransferase (Gpam), glycerol-3-phosphate acyltransferase
3. LysoPA(18:0/0:0) + Docosanoyl-CoA => Coenzyme A + PA(18:0/22:0); catalysed by 1-Acyl-sn-glycerol-3-phosphate acyltransferase (Agpat2)
4. PA(18:0/22:0) + Water => DG(18:0/22:0/0:0) + Phosphate; catalysed by Phosphatidate phosphatase (Lpin1)
5. DG(18:0/22:0/0:0) + Gondoyl-CoA => TG(18:0/22:0/20:1(11Z)) + Coenzyme A; catalysed by Diacylglycerol O-acyltransferase

## Proteins
Glycerol-3-phosphate dehydrogenase [NAD(+)], cytoplasmic (Gpd1, P13707)

## Metabolites
Coenzyme A; DG(18:0/22:0/0:0); Dihydroxyacetone phosphate; Docosanoyl-CoA; Glycerol 3-phosphate; Gondoyl-CoA; Hydrogen Ion; LysoPA(18:0/0:0); NAD; NADH; PA(18:0/22:0); Phosphate; Stearoyl-CoA; TG(18:0/22:0/20:1(11Z)); Water